A KEGG organism pathway
Organism: Cutibacterium acnes 266 (Prokaryotes > Bacteria > Actinomycetota > Cutibacterium)
Genes are placed on KEGG's reference pathway by orthology. The organism may not use every step.

Reactions
- Succinate semialdehyde => Succinate. Succinate semialdehyde + NAD+ + H2O <=> Succinate + NADH + H+ (R00713, EC 1.2.1.16). Catalysed by succinate-semialdehyde dehydrogenase / glutarate-semialdehyde dehydrogenase: gabD (PAZ_c00820).
- Succinate semialdehyde => Succinate. Succinate semialdehyde + NADP+ + H2O <=> Succinate + NADPH + H+ (R00714, EC 1.2.1.16, 1.2.1.79). Catalysed by succinate-semialdehyde dehydrogenase / glutarate-semialdehyde dehydrogenase: gabD.
- L-Glutamate <=> Ammonia + 2-Oxoglutarate. L-Glutamate + NAD+ + H2O <=> 2-Oxoglutarate + Ammonia + NADH + H+ (R00243, EC 1.4.1.2). Catalysed by glutamate dehydrogenase: gdhB (PAZ_c13890).
- L-Glutamate <=> Ammonia + 2-Oxoglutarate. L-Glutamate + NADP+ + H2O <=> 2-Oxoglutarate + Ammonia + NADPH + H+ (R00248, EC 1.4.1.13, 1.4.1.4). Catalysed by glutamate dehydrogenase (NADP+): gdh (PAZ_c16010); glutamate synthase (NADPH) large chain: gltB (PAZ_c11830); glutamate synthase (NADPH) small chain: gltD (PAZ_c11840).
- L-Glutamine + 2-Oxoglutarate => L-Glutamate. 2 L-Glutamate + NADP+ <=> L-Glutamine + 2-Oxoglutarate + NADPH + H+ (R00114, EC 1.4.1.13). Catalysed by glutamate synthase (NADPH) large chain: gltB; glutamate synthase (NADPH) small chain: gltD.
- L-Glutamate => L-Glutamine. ATP + L-Glutamate + Ammonia <=> ADP + Orthophosphate + L-Glutamine (R00253, EC 6.3.1.2). Catalysed by glutamine synthetase: glnA2 (PAZ_c07140), glnA1 (PAZ_c07060).
- L-Glutamine => Ammonia + L-Glutamate. L-Glutamine + H2O <=> L-Glutamate + Ammonia (R00256, EC 3.5.1.2, 6.3.5.5). Catalysed by carbamoyl-phosphate synthase large subunit: carB (PAZ_c10420); carbamoyl-phosphate synthase small subunit: carA (PAZ_c10410); phosphoribosylformylglycinamidine synthase subunit PurQ / glutaminase: purQ (PAZ_c20760).
- L-Glutamine => Carbamoyl phosphate. 2 ATP + L-Glutamine + HCO3- + H2O <=> 2 ADP + Orthophosphate + L-Glutamate + Carbamoyl phosphate (R00575, EC 6.3.5.5). Catalysed by carbamoyl-phosphate synthase large subunit: carB; carbamoyl-phosphate synthase small subunit: carA.
- L-Glutamine => D-Glucosamine 6-phosphate. L-Glutamine + D-Fructose 6-phosphate <=> L-Glutamate + D-Glucosamine 6-phosphate (R00768, EC 2.6.1.16). Catalysed by glutamine---fructose-6-phosphate transaminase (isomerizing): glmS (PAZ_c18710).
- L-Glutamine => 5-Phosphoribosylamine. 5-Phosphoribosylamine + Diphosphate + L-Glutamate <=> L-Glutamine + 5-Phospho-alpha-D-ribose 1-diphosphate + H2O (R01072, EC 2.4.2.14). Catalysed by amidophosphoribosyltransferase: purF (PAZ_c20580).
- (S)-1-Pyrroline-5-carboxylate <=> L-Glutamate. (S)-1-Pyrroline-5-carboxylate + NAD+ + 2 H2O <=> L-Glutamate + NADH + H+ (R00707, EC 1.2.1.88). Catalysed by RHH-type transcriptional regulator, proline utilization regulon repressor / proline dehydrogenase / delta 1-pyrroline-5-carboxylate dehydrogenase: putA (PAZ_c06580).
- (S)-1-Pyrroline-5-carboxylate <=> L-Glutamate. (S)-1-Pyrroline-5-carboxylate + NADP+ + 2 H2O <=> L-Glutamate + NADPH + H+ (R00708, EC 1.2.1.88). Catalysed by RHH-type transcriptional regulator, proline utilization regulon repressor / proline dehydrogenase / delta 1-pyrroline-5-carboxylate dehydrogenase: putA.
- Pyruvate => L-Alanine. L-Alanine + NAD+ + H2O <=> Pyruvate + Ammonia + NADH + H+ (R00396, EC 1.4.1.1). Catalysed by alanine dehydrogenase: ald1 (PAZ_c23610), ald2 (PAZ_c23710).
- L-Asparagine => L-Aspartate. L-Asparagine + H2O <=> L-Aspartate + Ammonia (R00485, EC 3.5.1.1). Catalysed by L-asparaginase: ansA (PAZ_c03840).
- L-Aspartate => Fumarate. L-Aspartate <=> Fumarate + Ammonia (R00490, EC 4.3.1.1). Catalysed by aspartate ammonia-lyase: aspA (PAZ_c01010).
- L-Aspartate => N6-(1,2-Dicarboxyethyl)-AMP. GTP + IMP + L-Aspartate <=> GDP + Orthophosphate + N6-(1,2-Dicarboxyethyl)-AMP (R01135, EC 6.3.4.4). Catalysed by adenylosuccinate synthase: purA (PAZ_c20830).
- N6-(1,2-Dicarboxyethyl)-AMP => Fumarate. N6-(1,2-Dicarboxyethyl)-AMP <=> Fumarate + AMP (R01083, EC 4.3.2.2). Catalysed by adenylosuccinate lyase: purB (PAZ_c20810).
- L-Aspartate => N-Carbamoyl-L-aspartate. Carbamoyl phosphate + L-Aspartate <=> Orthophosphate + N-Carbamoyl-L-aspartate (R01397, EC 2.1.3.2). Catalysed by aspartate carbamoyltransferase catalytic subunit: pyrB (PAZ_c10390).
- L-Aspartate => N-(L-Arginino)succinate. ATP + L-Citrulline + L-Aspartate <=> AMP + Diphosphate + N-(L-Arginino)succinate (R01954, EC 6.3.4.5). Catalysed by argininosuccinate synthase: argG (PAZ_c22870).
- N-(L-Arginino)succinate => Fumarate. N-(L-Arginino)succinate <=> Fumarate + L-Arginine (R01086, EC 4.3.2.1). Catalysed by argininosuccinate lyase: argH (PAZ_c14140).

This pathway is Alanine, aspartate and glutamate metabolism - Cutibacterium acnes 266.
KEGG pathway paw00250
Class: Metabolism > Amino acid metabolism
